One subsystem of Shewanella_baltica_S5_bc05_testmultiplegenomes (TheMEMOLab/SalmonMicrobialGenomeAtlas_SMGA), a genome-scale metabolic model of Shewanella baltica: 9 reactions and 8 genes.
The model file names no subsystems; reactions are grouped by the subsystem or pathway that their identifiers have in BiGG, VMH, KEGG or MetaCyc, so a group may be only a fragment of its pathway.

reaction | equation | compartment | EC | gene rule | PMID
GTP 7 8 8 9 dihydrolase diphosphate forming | 3 H2O + GTP => 3 H+ + Diphosphate + Formate + 2 5 Diamino 6 hydroxy 4 5 phosphoribosylamino pyrimidine | cytosol | 3.5.4.25 | Shewanella_baltica_S5_bc05__testmultiplegenomes.RAST.CDS.1698 or Shewanella_baltica_S5_bc05__testmultiplegenomes.RAST.CDS.1157 | -
2 5 Diamino 6 hydroxy 4 5 phosphoribosylamino pyrimidine 2 aminohydrolase | H2O + H+ + 2 5 Diamino 6 hydroxy 4 5 phosphoribosylamino pyrimidine => Ammonium + 5-Amino-6-(5'-phosphoribosylamino)uracil | cytosol | 3.5.4.26 | Shewanella_baltica_S5_bc05__testmultiplegenomes.RAST.CDS.1155 | -
5 amino 6 5 phosphoribitylaminouracil NADP plus 1 oxidoreductase | NADP+ + 5-Amino-6-(5'-phosphoribitylamino)uracil <=> H+ + NADPH + 5-Amino-6-(5'-phosphoribosylamino)uracil | cytosol | 1.1.1.193 | Shewanella_baltica_S5_bc05__testmultiplegenomes.RAST.CDS.1155 | -
D ribulose 5 phosphate formate lyase L 3 4 dihydroxybutan 2 one 4 phosphate forming | D-Ribulose 5-phosphate => H+ + Formate + 3,4-dihydroxy-2-butanone 4-phosphate | cytosol | 4.1.99.12 | Shewanella_baltica_S5_bc05__testmultiplegenomes.RAST.CDS.141 or Shewanella_baltica_S5_bc05__testmultiplegenomes.RAST.CDS.1157 | -
5 amino 6 D ribitylaminouracil butanedionetransferase | 4-(1-D-Ribitylamino)-5-aminouracil + 3,4-dihydroxy-2-butanone 4-phosphate => 2 H2O + H+ + Phosphate + 6,7-Dimethyl-8-(1-D-ribityl)lumazine | cytosol | 2.5.1.78 | Shewanella_baltica_S5_bc05__testmultiplegenomes.RAST.CDS.1158 | -
6 7 Dimethyl 8 1 D ribityllumazine 6 7 dimethyl 8 1 D ribityllumazine 2 3 butanediyltransferase | H+ + 2 6,7-Dimethyl-8-(1-D-ribityl)lumazine => Riboflavin + 4-(1-D-Ribitylamino)-5-aminouracil | cytosol | 2.5.1.9 | Shewanella_baltica_S5_bc05__testmultiplegenomes.RAST.CDS.1156 or Shewanella_baltica_S5_bc05__testmultiplegenomes.RAST.CDS.2287 | -
ATP riboflavin 5 phosphotransferase | ATP + Riboflavin <=> H+ + ADP + FMN | cytosol | 2.7.1.26 | Shewanella_baltica_S5_bc05__testmultiplegenomes.RAST.CDS.3374 | -
ATP FMN adenylyltransferase | ATP + FMN => Diphosphate + FAD | cytosol | 2.7.7.2 | Shewanella_baltica_S5_bc05__testmultiplegenomes.RAST.CDS.3374 | -
2 5 diamino 6 ribitylamino 43H pyrimidinone 5 phosphate deaminase | H2O + H+ + 2,5-diamino-6-ribitylamino-4(3H)-pyrimidinone 5'-phosphate => Ammonium + 5-Amino-6-(5'-phosphoribitylamino)uracil | cytosol | 3.5.4.- | Shewanella_baltica_S5_bc05__testmultiplegenomes.RAST.CDS.1155 | -

Subsystem: Riboflavin metabolism